One subsystem of Generated by homology with MetaCyc database (JunGeng/Microbiota-D3), a genome-scale metabolic model of Alistipes sp. HGB5: 6 reactions and 6 genes.

1. fumarase;fumarate hydratase;fumarase C;fumarase A;fumarase B, EC 4.2.1.2
   (S)-malate <-> fumarate + H2O  (system)
   Genes: WP_009596757.1

2. fumarate reductase, EC 1.3.5.4
   fumarate + MQH2 <-> Menaquinones + succinate  (system)
   Genes: WP_009597473.1

3. acetate kinase, EC 2.7.2.1
   acetate + ATP <-> acetyl phosphate + ADP  (system)
   Genes: WP_009598918.1

4. pyruvate formate-lyase;pyruvate formate lyase, EC 2.3.1.54
   acetyl-CoA + formate <-> CoA + pyruvate  (system)
   Genes: WP_009597501.1

5. D-lactate dehydrogenase, EC 1.1.1.28
   NADH + H+ + pyruvate -> (R)-lactate + NAD+  (system)
   Genes: WP_009598270.1

6. pyruvate kinase, EC 2.7.1.40
   ADP + phosphoenolpyruvate + H+ -> ATP + pyruvate  (system)
   Genes: WP_009598842.1

Subsystem: mixed acid fermentation